Terpenoid backbone biosynthesis in Gardnerella vaginalis
Subsystem of 2702.461 (emmamglass/bacterialvaginosis_interactions), a genome-scale metabolic model of Gardnerella vaginalis. It holds 9 reactions and 6 genes.
The model file names no subsystems; reactions are grouped by the subsystem or pathway that their identifiers have in BiGG, VMH, KEGG or MetaCyc, so a group may be only a fragment of its pathway.
Identifiers like tfr:BR63_04245 are KEGG genes, often of other species, which seem to stand in for this genome's matching genes.

1. (E)-4-hydroxy-3-methylbut-2-en-1-yl diphosphate reductase, EC 1.17.1.2
   1-Hydroxy-2-methyl-2-butenyl 4-diphosphate + NADH + H+ → DMAPP + H2O + NAD  (cytosol)
   Genes: tfr:BR63_04245

2. (2E,6E)-farnesyl diphosphate synthetase, EC 2.5.1.1
   Isopentenyldiphosphate + DMAPP → PPi + H+ + Geranyldiphosphate  (cytosol)
   Genes: gva:HMPREF0424_0690

3. (2E,6E)-farnesyl diphosphate synthase, EC 2.5.1.10
   Geranyldiphosphate + Isopentenyldiphosphate → Farnesyldiphosphate + PPi + H+  (cytosol)
   Genes: gva:HMPREF0424_0690

4. Trans,Trans-Farnesyl-Diphosphate:Isopentenyl-Diphosphate Farnesyltranstransferase, EC 2.5.1.29
   Isopentenyldiphosphate + Farnesyldiphosphate → Geranylgeranyl diphosphate + PPi + H+  (cytosol)
   Genes: gva:HMPREF0424_0690

5. Isopentenylpyrophosphate Isomerase, EC 5.3.3.2
   Isopentenyldiphosphate ⇌ DMAPP  (cytosol)
   Genes: gva:HMPREF0424_0314

6. (E)-4-hydroxy-3-methylbut-2-en-1-yl diphosphate reductase, EC 1.17.1.2
   NADPH + H+ + 1-Hydroxy-2-methyl-2-butenyl 4-diphosphate → Isopentenyldiphosphate + H2O + NADP  (cytosol)
   Genes: tfr:BR63_04245

7. Di-Trans,Poly-Cis-Decaprenyl-Diphosphate:Isopentenyl-Diphosphate, EC 2.5.1.31
   trans,trans,cis-Geranylgeranyl diphosphate + 7 Isopentenyldiphosphate → Bactoprenyl diphosphate + 7 PPi + 7 H+  (cytosol)
   Genes: gva:HMPREF0424_0451

8. Hydroxymethylglutaryl-Coa Reductase, EC 1.1.1.88
   Mevalonic acid + 2 NAD + CoA ⇌ HMG-CoA + 2 NADH + 2 H+  (cytosol)
   Genes: gva:HMPREF0424_0360

9. Atp:(R)-5-Diphosphomevalonate Carboxy-Lyase (Adding Atp; Isopentenyl-Diphosphate-Forming), EC 4.1.1.33
   5-diphosphomevalonate + ATP → Isopentenyldiphosphate + ADP + Phosphate + CO2  (cytosol)
   Genes: gva:HMPREF0424_0313

Genes: tfr:BR63_04245, gva:HMPREF0424_0690, gva:HMPREF0424_0451, gva:HMPREF0424_0360, gva:HMPREF0424_0314, gva:HMPREF0424_0313